Gut microbiome atlas model msp_0963c: Taurine and hypotaurine metabolism
Organism: Campylobacter hominis (metagenomic species pangenome msp_0963c)
3 reactions.
The model file names no subsystems; reactions are grouped by the subsystem or pathway that their identifiers have in BiGG, VMH, KEGG or MetaCyc, so a group may be only a fragment of its pathway.

1. Acetyl-CoA:orthophosphate acetyltransferase, EC 2.3.1.8
   Phosphate + Acetyl-CoA + H+ <=> CoA + Acetylphosphate  (cytosol)

2. ATP:acetate phosphotransferase, EC 2.7.2.1, 2.7.2.15
   ADP + Acetylphosphate => ATP + Acetate + H+  (cytosol)

3. rxn01758
   H2O + NAD + 3-Sulfinoalanine => NADH + H+ + L-Cysteate  (cytosol)